One subsystem of Prevotella_stercorea_DSM_18206 (opencobra/cobratoolbox), a genome-scale metabolic model of Leyella stercorea DSM 18206: 14 reactions and 13 genes.

1. glucosamine-1-phosphate N-acetyltransferase, EC 2.3.1.157, 2.3.1.4
   Acetyl-CoA + D-Glucosamine 1-phosphate -> H+ + CoA + N-Acetyl-D-glucosamine 1-phosphate  (cytosol)

2. phosphoglucosamine mutase, EC 5.4.2.10
   D-Glucosamine 1-phosphate <-> D-Glucosamine 6-phosphate  (cytosol)
   Genes: g.23116.CDS.528

3. UDP-N-acetylenolpyruvoylglucosamine reductase, EC 1.3.1.98
   H+ + NADPH + UDP-N-acetyl-3-O-(1-carboxyvinyl)-D-glucosamine -> NADP+ + UDP-N-acetylmuramate  (cytosol)
   Genes: g.23116.CDS.363

4. UDP-N-acetylmuramoyl-L-alanine synthetase, EC 6.3.2.8
   ATP + L-alanine + UDP-N-acetylmuramate -> H+ + phosphate + ADP + UDP-N-acetylmuramoyl-L-alanine  (cytosol)
   Genes: g.23116.CDS.2365

5. UDP-N-acetylmuramoyl-L-alanyl-D-glutamate synthetase, EC 6.3.2.9
   ATP + D-Glutamate + UDP-N-acetylmuramoyl-L-alanine -> H+ + phosphate + ADP + UDP-N-acetylmuramoyl-L-alanyl-D-glutamate  (cytosol)
   Genes: g.23116.CDS.1542

6. UDP-N-acetylmuramoyl-L-alanyl-D-glutamyl-meso-2,6-diaminopimelate synthetase, EC 6.3.2.13
   meso-2,6-Diaminoheptanedioate + ATP + UDP-N-acetylmuramoyl-L-alanyl-D-glutamate -> H+ + phosphate + ADP + UDP-N-acetylmuramoyl-L-alanyl-D-gamma-glutamyl-meso-2,6-diaminopimelate  (cytosol)
   Genes: g.23116.CDS.1570

7. UDP-N-acetylmuramoyl-L-alanyl-D-glutamyl-meso-2,6-diaminopimeloyl-D-alanyl-D-alanine synthetase, EC 6.3.2.10
   ATP + D-Alanyl-D-alanine + UDP-N-acetylmuramoyl-L-alanyl-D-gamma-glutamyl-meso-2,6-diaminopimelate -> H+ + phosphate + ADP + UDP-N-acetylmuramoyl-L-alanyl-D-glutamyl-meso-2,6-diaminopimeloyl-D-alanyl-D-alanine  (cytosol)
   Genes: g.23116.CDS.2276 or g.23116.CDS.2391

8. phospho-N-acetylmuramoyl-pentapeptide-transferase (meso-2,6-diaminopimelate), EC 2.7.8.13
   Undecaprenyl phosphate + UDP-N-acetylmuramoyl-L-alanyl-D-glutamyl-meso-2,6-diaminopimeloyl-D-alanyl-D-alanine -> UMP + Undecaprenyl-diphospho-N-acetylmuramoyl-L-alanyl-D-glutamyl-meso-2,6-diaminopimeloyl-D-alanyl-D-alanine  (cytosol)
   Genes: g.23116.CDS.1428

9. UDP-N-acetylglucosamine-N-acetylmuramyl-(pentapeptide)pyrophosphoryl-undecaprenol N-acetylglucosamine transferase, EC 2.4.1.227
   Undecaprenyl-diphospho-N-acetylmuramoyl-L-alanyl-D-glutamyl-meso-2,6-diaminopimeloyl-D-alanyl-D-alanine + UDP-N-acetyl-alpha-D-glucosamine(2-) -> H+ + UDP + Undecaprenyl-diphospho-N-acetylmuramoyl-(N-acetylglucosamine)-L-ala-D-glu-meso-2,6-diaminopimeloyl-D-ala-D-ala  (cytosol)
   Genes: g.23116.CDS.2221

10. Peptidoglycan subunit synthesis
   H+ + Undecaprenyl-diphospho-N-acetylmuramoyl-(N-acetylglucosamine)-L-ala-D-glu-meso-2,6-diaminopimeloyl-D-ala-D-ala + Peptidoglycan polymer (n-1 subunits) -> CO2 + Undecaprenyl diphosphate + Peptidoglycan polymer (n subunits)  (cytosol)
   Genes: g.23116.CDS.1086

11. undecaprenyl-diphosphatase
   H2O + Undecaprenyl diphosphate -> H+ + phosphate + Undecaprenyl phosphate  (cytosol)
   Genes: g.23116.CDS.1130

12. phospho-N-acetylmuramoyl-pentapeptide-transferase (gamma-glutamate), EC 2.7.8.13
   UDP-N-acetylmuramoyl-L-alanyl-gamma-D-glutamyl-L-lysyl-D-alanyl-D-alanine + Undecaprenyl phosphate -> UMP + Undecaprenyl-diphospho-N-acetylmuramoyl-L-alanyl-gamma-D-glutamyl-L-lysyl-D-alanyl-D-alanine  (cytosol)
   Genes: g.23116.CDS.1428

13. UDP-N-acetylglucosamine-N-acetylmuramyl-(pentapeptide)pyrophosphoryl-undecaprenol N-acetylglucosamine transferase, EC 2.4.1.227
   Undecaprenyl-diphospho-N-acetylmuramoyl-L-alanyl-gamma-D-glutamyl-L-lysyl-D-alanyl-D-alanine + UDP-N-acetyl-alpha-D-glucosamine(2-) -> H+ + UDP + Undecaprenyl-diphospho-N-acetylmuramoyl-(N-acetylglucosamine)-L-alanyl-gamma-D-glutamyl-L-lysyl-D-alanyl-D-alanine  (cytosol)
   Genes: g.23116.CDS.2221

14. URFGTT, EC 2.1.1.163, 2.1.1.201
   S-Adenosyl-L-methionine + 2-Octaprenyl-6-methoxy-1,4-benzoquinone -> H+ + S-Adenosyl-L-homocysteine + 2-Octaprenyl-3-methyl-6-methoxy-1,4-benzoquinone  (cytosol)
   Genes: g.23116.CDS.693 or g.23116.CDS.1647

Subsystem: Cell wall biosynthesis